AGORA2 Salmonella enterica subsp enterica serovar Dublin str SL1438: genome-scale metabolic model of Salmonella enterica subsp enterica serovar Dublin str SL1438 (version 2.01)
AGORA2 reconstructs the metabolism of human-associated microbes: drafts from KBase/ModelSEED refined with the DEMETER pipeline (Heinken et al. 2023, PMID 36658342).

The model has 2372 reactions, 2143 metabolites and 1431 genes. Metabolites by compartment: cytosol 1721, extracellular space 211, periplasm 211.

Subsystems (reactions, genes):
- Transport, periplasmatic: 442, 0
- Exchange/demand reaction: 229, 112
- Glycerophospholipid metabolism: 203, 66
- Fatty acid synthesis: 131, 11
- Nucleotide interconversion: 84, 68
- Xenobiotics metabolism: 48, 39
- Arginine and proline metabolism: 46, 70
- Cell wall biosynthesis: 38, 39
- Glycolysis/gluconeogenesis: 37, 58
- Vitamin B12 metabolism: 36, 28
- Valine, leucine, and isoleucine metabolism: 34, 39
- Reactions with no subsystem: 34, 23
- Pyruvate metabolism: 33, 61
- Pentose phosphate pathway: 33, 46
- Pentose and glucuronate interconversions: 30, 54
- Lipopolysaccharide biosynthesis: 30, 30
- Methionine and cysteine metabolism: 29, 39
- Folate metabolism: 28, 31
- Fructose and mannose metabolism: 28, 58
- Ubiquinone and other terpenoid-quinone biosynthesis: 24, 18
- Starch and sucrose metabolism: 24, 27
- Tyrosine metabolism: 23, 35
- Citric acid cycle: 23, 40
- Pyrimidine synthesis: 23, 22
- Lysine metabolism: 22, 25
- Flavonoid, isoflavonoid, and polyphenol metabolism: 22, 21
- Glycine, serine, alanine, and threonine metabolism: 21, 38
- Fatty acid oxidation: 21, 22
- Phenylalanine metabolism: 20, 33
- Biotin metabolism: 19, 13
- Aminosugar metabolism: 19, 32
- NAD metabolism: 19, 29
- Histidine metabolism: 19, 25
- Terpenoid backbone biosynthesis: 19, 18
- Peptide metabolism: 18, 9
- Purine catabolism: 17, 22
- Propanoate metabolism: 16, 38
- Pyrimidine catabolism: 16, 20
- Tryptophan metabolism: 16, 28
- Miscellaneous: 16, 30
- Vitamin B2 metabolism: 15, 17
- Glyoxylate and dicarboxylate metabolism: 14, 31
- Vitamin B6 metabolism: 14, 20
- Thiamine metabolism: 14, 21
- CoA synthesis: 13, 12
- Glutathione metabolism: 13, 24
- Sulfur metabolism: 13, 21
- Purine synthesis: 13, 14
- Glutamate metabolism: 12, 18
- Alanine and aspartate metabolism: 12, 22
- Galactose metabolism: 12, 20
- Inositol phosphate metabolism: 12, 13
- Butanoate metabolism: 11, 11
- Drug metabolism: 11, 2
- Beta-alanine metabolism: 9, 16
- Ascorbate and aldarate metabolism: 9, 15
- Aminobenzoate degradation: 9, 10
- Heme synthesis: 9, 11
- Urea cycle: 8, 20
- Sphingolipid metabolism: 8, 7
- N-glycan degradation: 7, 8
- Others: 7, 10
- Plant polysaccharide degradation: 6, 4
- Nucleotide sugar metabolism: 6, 16
- Unassigned: 6, 14
- Methane metabolism: 5, 5
- Cholesterol metabolism: 5, 6
- O-glycan degradation: 5, 4
- Naphthalene degradation: 5, 3
- Nucleotide salvage pathway: 4, 6
- Phenylpropanoid biosynthesis: 4, 2
- Squalene and cholesterol synthesis: 4, 7
- Geraniol degradation: 4, 9
- Nitrogen metabolism: 4, 4
- Vitamin A metabolism: 4, 9
- Zeatin biosynthesis: 3, 3
- Fluorobenzoate degradation: 3, 1
- Steroid metabolism: 3, 5
- Tetrahydrobiopterin metabolism: 3, 2
- Primary amine metabolism: 3, 3
- Bile acid metabolism: 3, 2
- Fatty acid biosynthesis: 3, 2
- Taurine and hypotaurine metabolism: 3, 7
- Selenoamino acid metabolism: 3, 4
- ROS detoxification: 3, 11
- Polycyclic aromatic hydrocarbon degradation: 2, 1
- Chlorocyclohexane and chlorobenzene degradation: 2, 1
- Toluene degradation: 2, 3
- Atrazine degradation: 2, 2
- Benzoate degradation: 2, 2
- Oxidative phosphorylation: 2, 4
- Biosynthesis of siderophore group nonribosomal peptides: 2, 3
- Nicotine degradation: 2, 2
- tRNA Charging: 2, 3
- Xylene degradation: 2, 1
- Histone phosphorylation: 2, 5
- Limonene and pinene degradation: 2, 3
- CoA catabolism: 2, 3
- Carbon fixation pathways in prokaryotes: 1, 4
- alpha-Linolenic acid metabolism: 1, 1
- Glycine, serine and threonine metabolism: 1, 1
- Phosphonate and phosphinate metabolism: 1, 1
- Transport, extracellular: 1, 0
- C5-branched dibasic acid metabolism: 1, 2
- Inorganic ion metabolism: 1, 1
- Arachidonic acid metabolism: 1, 2
- Alkaloid synthesis: 1, 1
- Chloroalkane and chloroalkene degradation: 1, 1
- D-Arginine and D-ornithine metabolism: 1, 2
- Oxalate metabolism: 1, 2
- Cyanoamino acid metabolism: 1, 5
- Aminophosphonate metabolism: 1, 2
- Lipoate metabolism: 1, 2
- Phosphatidylinositol phosphate metabolism: 1, 1
- Carbon fixation in photosynthetic organisms: 1, 1
- Isoquinoline alkaloid biosynthesis: 1, 1
- Bile acid synthesis: 1, 5